Organism: Saccharomyces cerevisiae S288C
Source: YMDB

## Reactions of these enzymes among the pathway's metabolites
1. PE(16:1(9Z)/16:1(9Z)) + S-Adenosyl-L-methionine => PE-NMe(16:1(9Z)/16:1(9Z)) + hydron + S-Adenosylhomocysteine; enzyme: Phosphatidylethanolamine N-methyltransferase (PEM1)
2. PE-NMe(16:1(9Z)/16:1(9Z)) + S-Adenosylmethionine => PE-NMe2(16:1(9Z)/16:1(9Z)) + S-Adenosylhomocysteine + Hydrogen Ion; enzyme: Methylene-fatty-acyl-phospholipid synthase (OPI3)
3. PE-NMe2(16:1(9Z)/16:1(9Z)) + S-Adenosylmethionine => S-Adenosylhomocysteine + Hydrogen Ion + PC(16:1(9Z)/16:1(9Z)); enzyme: Methylene-fatty-acyl-phospholipid synthase (OPI3)
4. PE(16:1(9Z)/16:1(9Z)) + S-Adenosylmethionine => PE-NMe(16:1(9Z)/16:1(9Z)) + Hydrogen Ion + S-Adenosylhomocysteine; enzyme: Phosphatidylethanolamine N-methyltransferase (PEM1)

## Proteins
Probable phospholipid-transporting ATPase DNF2 (DNF2, YDR093W, Q12675); Probable phospholipid-transporting ATPase DNF1 (DNF1, YER166W, P32660); Phosphatidylethanolamine N-methyltransferase (PEM1, YGR157W, P05374); Methylene-fatty-acyl-phospholipid synthase (OPI3, YJR073C, P05375); Alkylphosphocholine resistance protein LEM3 (LEM3, YNL323W, P42838); A0A0D4 (A0A0D4)

## Metabolites
Adenosine triphosphate; S-Adenosylhomocysteine; S-Adenosylmethionine; S-Adenosyl-L-methionine; hydron; water; phosphate; ADP; PA(16:0/16:1(9Z)); PC(16:1(9Z)/0:0); PC(16:1(9Z)/16:1(9Z)); PE(16:1(9Z)/0:0); PE(16:1(9Z)/16:1(9Z)); PI(16:1(9Z)/16:1(9Z)); PS(16:1(9Z)/16:1(9Z)); LysoPC(16:1(9Z)); Lyso-PI(16:1(9Z)/0:0); Lyso-PI(0:0/16:1(9Z)); Lyso-PS(16:1(9Z)/0:0)2-azaniumyl-3-({3-[(9Z)-hexadec-9-enoyloxy]-2-hydroxypropyl phosphono}oxy)propanoateC22H41NO9P; Lyso-PS(0:0/16:1(9Z))2-azaniumyl-3-({2-[(9Z)-hexadec-9-enoyloxy]-3-hydroxypropyl phosphono}oxy)propanoateC22H41NO9P; PE-NMe2(16:1(9Z)/16:1(9Z)); PE-NMe(16:1(9Z)/16:1(9Z))

Pathway: Lysolipid incorporation into Mitochondria PC(16:1(9Z)/16:1(9Z)) (PW002793)